One subsystem of Oxford Tomato Core Model (ljs1002/Shameer-et-al-Productivity-potential-of-CAM), a genome-scale metabolic model of an organism or community that the file does not name: 18 reactions and 72 genes.

- 3-Phosphoglycerate ⇌ 2-PG in the plastid. 3PGAREARR-RXN:Phosphoglycerate mutase (EC 5.4.2.1), encoded by (SOLYC01G098590.2) or (SOLYC07G044840.2) or (SOLYC01G098580.2) or (SOLYC08G081390.2) or (SOLYC02G065080.2) or (SOLYC10G045430.1) or (SOLYC04G072800.2) or (SOLYC06G005370.2) or (SOLYC04G054820.2).
- 2-PG ⇌ PHOSPHO-ENOL-PYRUVATE + H2O in the plastid. 2PGADEHYDRAT-RXN:Phosphopyruvate hydratase (EC 4.2.1.11), encoded by (SOLYC06G076650.2) or (SOLYC10G085550.1) or (SOLYC09G009020.2) or (SOLYC10G045050.1) or (SOLYC03G114500.2).
- 0.9 H+ + 0.2 aADP + PHOSPHO-ENOL-PYRUVATE + 0.8 ADP → Pyruvate + 0.9 ATP + 0.1 aATP in the plastid. PEPDEPHOS-RXN:Pyruvate kinase (EC 2.7.1.40), encoded by (SOLYC06G051930.2) or (SOLYC08G077180.2) or (SOLYC01G106780.2) or (SOLYC10G083720.1) or (SOLYC09G008840.2) or (SOLYC03G007810.2) or (SOLYC01G049650.2) or (SOLYC11G007690.1) or (SOLYC09G082970.2) or (SOLYC04G008740.2).
- 0.9 ATP + 0.1 aATP + 3-Phosphoglycerate + 0.1 H+ ⇌ 0.8 ADP + 0.2 aADP + 1,3-Bisphospho-D-glycerate in the plastid. PHOSGLYPHOS-RXN:Phosphoglycerate kinase (EC 2.7.2.3), encoded by (SOLYC09G008130.2) or (SOLYC07G066610.2) or (SOLYC07G066600.2).
- NAD + Pi + Glyceraldehyde3-phosphate ⇌ 1,3-Bisphospho-D-glycerate + H+ + NADH in the plastid. GAPOXNPHOSPHN-RXN:Glyceraldehyde 3-phosphate dehydrogenase (phosphorylating) (EC 1.2.1.12), encoded by (SOLYC05G005820.2) or (SOLYC06G009630.1) or (SOLYC02G020940.2) or (SOLYC08G076220.2) or (SOLYC01G098950.1) or (SOLYC05G014470.2) or (SOLYC04G082630.2) or (SOLYC10G005510.2) or (SOLYC03G111010.2) or (SOLYC06G071920.2) or (SOLYC03G111000.2) or (SOLYC12G094640.1) or (SOLYC04G009030.2).
- 0.1 aATP + FRUCTOSE-6P + 0.9 ATP → 0.9 H+ + 0.8 ADP + FRUCTOSE-16-DIPHOSPHATE + 0.2 aADP in the plastid. 6PFRUCTPHOS-RXN:NIL (EC 2.7.1.11), encoded by (SOLYC04G072580.1) or (SOLYC08G066100.2) or (SOLYC07G045160.2) or (SOLYC03G093520.2) or (SOLYC12G095880.1) or (SOLYC04G014270.2) or (SOLYC06G063220.2) or (SOLYC04G015200.2) or (SOLYC11G010450.1).
- FRUCTOSE-16-DIPHOSPHATE ⇌ Glyceraldehyde3-phosphate + DIHYDROXY-ACETONE-PHOSPHATE in the plastid. F16ALDOLASE-RXN:Fructose-bisphosphate aldolase (EC 4.1.2.13), encoded by (SOLYC07G065900.2) or (SOLYC03G118640.2) or (SOLYC08G008530.1) or (SOLYC01G110360.2) or (SOLYC00G017920.1) or (SOLYC02G084440.2) or (SOLYC10G083570.1) or (SOLYC10G054390.1) or (SOLYC09G009260.2) or (SOLYC05G008600.2) or (SOLYC10G054340.1) or (SOLYC10G054380.1) or (SOLYC02G062340.2).
- Glyceraldehyde3-phosphate ⇌ DIHYDROXY-ACETONE-PHOSPHATE in the plastid. TRIOSEPISOMERIZATION-RXN:Triosephosphate isomerase (EC 5.3.1.1), encoded by (SOLYC06G005490.2) or (SOLYC04G011510.2) or (SOLYC01G111120.2) or (SOLYC10G054870.1).
- FRUCTOSE-6P + 0.65 PPi + 0.35 aPPI ⇌ 0.7 Pi + 0.3 aPi + FRUCTOSE-16-DIPHOSPHATE + 1.05 H+ in the cytoplasm. 2.7.1.90-RXN:Diphosphate--fructose-6-phosphate 1-phosphotransferase, encoded by (SOLYC04G026340.1) or (SOLYC12G095760.1) or (SOLYC04G082880.2) or (SOLYC02G081160.2) or (SOLYC07G049280.2).
- FRUCTOSE-16-DIPHOSPHATE ⇌ Glyceraldehyde3-phosphate + DIHYDROXY-ACETONE-PHOSPHATE in the cytoplasm. F16ALDOLASE-RXN:Fructose-bisphosphate aldolase (EC 4.1.2.13), encoded by (SOLYC07G065900.2) or (SOLYC03G118640.2) or (SOLYC08G008530.1) or (SOLYC01G110360.2) or (SOLYC00G017920.1) or (SOLYC02G084440.2) or (SOLYC10G083570.1) or (SOLYC10G054390.1) or (SOLYC09G009260.2) or (SOLYC05G008600.2) or (SOLYC10G054340.1) or (SOLYC10G054380.1) or (SOLYC02G062340.2).
- Glyceraldehyde3-phosphate ⇌ DIHYDROXY-ACETONE-PHOSPHATE in the cytoplasm. TRIOSEPISOMERIZATION-RXN:Triosephosphate isomerase (EC 5.3.1.1), encoded by (SOLYC06G005490.2) or (SOLYC04G011510.2) or (SOLYC01G111120.2) or (SOLYC10G054870.1).
- Glyceraldehyde3-phosphate + 0.3 aPi + 0.7 Pi + NAD ⇌ 1.3 H+ + NADH + 1,3-Bisphospho-D-glycerate in the cytoplasm. GAPOXNPHOSPHN-RXN:Glyceraldehyde 3-phosphate dehydrogenase (phosphorylating) (EC 1.2.1.12), encoded by (SOLYC05G005820.2) or (SOLYC06G009630.1) or (SOLYC02G020940.2) or (SOLYC08G076220.2) or (SOLYC01G098950.1) or (SOLYC05G014470.2) or (SOLYC04G082630.2) or (SOLYC10G005510.2) or (SOLYC03G111010.2) or (SOLYC06G071920.2) or (SOLYC03G111000.2) or (SOLYC12G094640.1) or (SOLYC04G009030.2).
- 0.35 aATP + 0.15 H+ + 3-Phosphoglycerate + 0.65 ATP ⇌ 0.5 ADP + 0.5 aADP + 1,3-Bisphospho-D-glycerate in the cytoplasm. PHOSGLYPHOS-RXN:Phosphoglycerate kinase (EC 2.7.2.3), encoded by (SOLYC09G008130.2) or (SOLYC07G066610.2) or (SOLYC07G066600.2).
- 0.85 H+ + 0.5 ADP + PHOSPHO-ENOL-PYRUVATE + 0.5 aADP → 0.35 aATP + 0.65 ATP + Pyruvate in the cytoplasm. PEPDEPHOS-RXN:Pyruvate kinase (EC 2.7.1.40), encoded by (SOLYC06G051930.2) or (SOLYC08G077180.2) or (SOLYC01G106780.2) or (SOLYC10G083720.1) or (SOLYC09G008840.2) or (SOLYC03G007810.2) or (SOLYC01G049650.2) or (SOLYC11G007690.1) or (SOLYC09G082970.2) or (SOLYC04G008740.2).
- 0.65 ATP + FRUCTOSE-6P + 0.35 aATP → 0.5 aADP + 0.85 H+ + FRUCTOSE-16-DIPHOSPHATE + 0.5 ADP in the cytoplasm. 6PFRUCTPHOS-RXN:NIL (EC 2.7.1.11), encoded by (SOLYC04G072580.1) or (SOLYC08G066100.2) or (SOLYC07G045160.2) or (SOLYC03G093520.2) or (SOLYC12G095880.1) or (SOLYC04G014270.2) or (SOLYC06G063220.2) or (SOLYC04G015200.2) or (SOLYC11G010450.1).
- H2O + Glyceraldehyde3-phosphate + NADP → 2 H+ + 3-Phosphoglycerate + NADPH in the cytoplasm. 1.2.1.9-RXN:Glyceraldehyde-3-phosphate dehydrogenase (NADP+), encoded by SOLYC07G005390.2.
- 3-Phosphoglycerate ⇌ 2-PG in the cytoplasm. 3PGAREARR-RXN:Phosphoglycerate mutase (EC 5.4.2.1), encoded by (SOLYC01G098590.2) or (SOLYC07G044840.2) or (SOLYC01G098580.2) or (SOLYC08G081390.2) or (SOLYC02G065080.2) or (SOLYC10G045430.1) or (SOLYC04G072800.2) or (SOLYC06G005370.2) or (SOLYC04G054820.2).
- 2-PG ⇌ PHOSPHO-ENOL-PYRUVATE + H2O in the cytoplasm. 2PGADEHYDRAT-RXN:Phosphopyruvate hydratase (EC 4.2.1.11), encoded by (SOLYC06G076650.2) or (SOLYC10G085550.1) or (SOLYC09G009020.2) or (SOLYC10G045050.1) or (SOLYC03G114500.2).

Subsystem: glycolysis IV (plant cytosol)